Glycine, serine and threonine metabolism in Capnocytophaga ochracea DSM 7271
Subsystem of KBase model GCF_000023285.1, a genome-scale metabolic model of Capnocytophaga ochracea DSM 7271. It holds 15 reactions and 18 genes.
The model file names no subsystems; reactions are grouped by the subsystem or pathway that their identifiers have in BiGG, VMH, KEGG or MetaCyc, so a group may be only a fragment of its pathway.

reaction | equation | compartment | EC | gene rule | PMID
rxn00337_c0: ATP:L-aspartate 4-phosphotransferase | ATP + L-Aspartate <=> ADP + 4-Phospho-L-aspartate | cytosol | 2.7.2.4 | COCH_RS02065 and COCH_RS01430 and thrA | -
rxn01643_c0: L-Aspartate-4-semialdehyde:NADP+ oxidoreductase (phosphorylating) | NADPH + H+ + 4-Phospho-L-aspartate => NADP + Phosphate + L-Aspartate4-semialdehyde | cytosol | 1.2.1.11 | COCH_RS09365 | -
rxn01301_c0: L-Homoserine:NAD+ oxidoreductase | NAD + L-Homoserine <=> NADH + H+ + L-Aspartate4-semialdehyde | cytosol | 1.1.1.3 | COCH_RS02065 and thrA | -
rxn01302_c0: L-Homoserine:NADP+ oxidoreductase | NADP + L-Homoserine <=> NADPH + H+ + L-Aspartate4-semialdehyde | cytosol | 1.1.1.3 | COCH_RS02065 and thrA | -
rxn00737_c0: L-threonine ammonia-lyase (2-oxobutanoate-forming) | L-Threonine => NH3 + 2-Oxobutyrate | cytosol | 4.3.1.19 | ilvA | -
rxn00742_c0: L-cystathionine cysteine-lyase (deaminating; 2-oxobutanoate-forming) | H2O + Cystathionine <=> NH3 + L-Cysteine + 2-Oxobutyrate | cytosol | 4.4.1.1 | COCH_RS08490 | -
rxn00420_c0: O-phospho-L-serine phosphohydrolase | H2O + phosphoserine => Phosphate + L-Serine | cytosol | 3.1.3.3 | COCH_RS07985 and COCH_RS06940 | -
rxn00165_c0: L-serine ammonia-lyase | L-Serine => NH3 + Pyruvate | cytosol | 4.2.1.13, 4.3.1.17, 4.3.1.19 | COCH_RS10670 | -
rxn00692_c0: 5,10-Methylenetetrahydrofolate:glycine hydroxymethyltransferase | H2O + Glycine + 5-10-Methylenetetrahydrofolate <=> L-Serine + Tetrahydrofolate | cytosol | 2.1.2.1 | glyA | -
rxn06600_c0: S-aminomethyldihydrolipoylprotein:(6S)-tetrahydrofolate aminomethyltransferase (ammonia-forming) | Tetrahydrofolate + S-Aminomethyldihydrolipoylprotein => NH3 + 5-10-Methylenetetrahydrofolate + Dihydrolipolprotein | cytosol | 2.1.2.10 | gcvH | -
rxn06493_c0: dihydrolipoylprotein:NAD+ oxidoreductase | NAD + Dihydrolipolprotein <=> NADH + H+ + Lipoylprotein | cytosol | 1.8.1.4 | lpdA or gcvH or gcvH | -
rxn01101_c0: 3-Phospho-D-glycerate:NAD+ 2-oxidoreductase | NAD + 3-Phosphoglycerate <=> NADH + H+ + 3-Phosphonooxypyruvate | cytosol | 1.1.1.95 | COCH_RS08365 and COCH_RS09910 and COCH_RS08775 | -
rxn02914_c0: 3-Phosphoserine:2-oxoglutarate aminotransferase | 2-Oxoglutarate + phosphoserine <=> L-Glutamate + 3-Phosphonooxypyruvate | cytosol | 2.6.1.52 | serC | -
rxn00541_c0: L-threonine acetaldehyde-lyase (glycine-forming) | L-Threonine <=> Glycine + Acetaldehyde | cytosol | 4.1.2.5 | COCH_RS00525 | -
rxn00274_c0: Acetyl-CoA:glycine C-acetyltransferase | Acetyl-CoA + Glycine <=> CoA + L-2-Amino-acetoacetate | cytosol | 2.3.1.29 | COCH_RS09205 | -